# Atrazine degradation - Halomonas sp. DN3
KEGG pathway hadn00791
Organism: Halomonas sp. DN3 (Prokaryotes > Bacteria > other Gammaproteobacteria > Halomonas)
Genes are placed on KEGG's reference pathway by orthology. The organism may not use every step.
Only part of this genome's gene assignments is listed here.
Class: Metabolism > Xenobiotics biodegradation and metabolism

[Reactions]
* Urea => CO2. Urea + H2O <=> CO2 + 2 Ammonia (R00131, EC 3.5.1.5). Catalysed by urease subunit alpha: ureC (NKF27_11775); urease subunit gamma: ureA (NKF27_11785).
* Urea => HCO3-. Urea + 2 H2O <=> HCO3- + 2 Ammonia (R13420, EC 3.5.1.5). Catalysed by urease subunit alpha: ureC; urease subunit gamma: ureA.
